One subsystem of NCI_H226 (SysBioChalmers/EnzymeConstrained_humanModels), a genome-scale metabolic model of Homo sapiens: 9 reactions and 3 genes.

reaction | equation | compartment | EC | gene rule | PMID
3- (4-Hydroxyphenyl-)Lactate Formation | 4-hydroxyphenylpyruvate + H+ + NADH -> NAD+ + 4-hydroxyphenyllactate | mitochondria | 1.1.1.222, 1.1.1.237 | - | 11583838, 12232327
4-Hydroxycinnamate Formation | 4-hydroxyphenyllactate -> H2O + 4-coumarate | mitochondria | 4.2.1.- | - | 11583838, 12232327
P-Coumaroyl Coenzyme A Formation | ATP + CoA + 4-coumarate -> AMP + PPi + 4-coumaroyl-CoA | mitochondria | 6.2.1.12 | - | 11583838, 12232327
4-Hydroxybenzoyl Coenzyme A Formation | CoA + H2O + NAD+ + 4-coumaroyl-CoA -> acetyl-CoA + H+ + NADH + 4-hydroxybenzoyl-CoA | mitochondria | - | - | 11583838, 12232327
4-Hydroxybenzoate Formation | H2O + 4-hydroxybenzoyl-CoA -> 4-hydroxybenzoate + CoA + H+ | mitochondria | 3.1.2.23 | - | 11583838, 12232327
Ubiquinone Biosynthesis Monooxgenase Coq6 | 2-methoxy-6-(all-trans-decaprenyl)phenol + O2 -> H2O + 2-Decaprenyl-6-Methoxy-1,4-Benzoquinone | mitochondria | - | COQ6 | 11051212, 1965190, 7380842
Ubiquinone Biosynthesis Methyltransferase Coq5 | SAM + 2-Decaprenyl-6-Methoxy-1,4-Benzoquinone -> H+ + SAH + 2-Decaprenyl-6-Methoxy-3-Methyl-1,4-Benzoquinone | mitochondria | - | - | 10777520, 1965190, 7380842
Ubiquinone Biosynthesis Coq7 | H+ + NADPH + O2 + 2-Decaprenyl-6-Methoxy-3-Methyl-1,4-Benzoquinone -> H2O + NADP+ + 2-Decaprenyl-5-Hydroxy-6-Methoxy-3-Methyl-1,4-Benzoquinone | mitochondria | 3.1.1.1 | COQ7 | 11051212, 1965190, 7380842
Methyltransferase Coq3 | SAM + 2-Decaprenyl-5-Hydroxy-6-Methoxy-3-Methyl-1,4-Benzoquinone -> H+ + SAH + ubiquinone | mitochondria | - | COQ3 | 10777520, 11051212, 1965190, 7380842

Genes: COQ3, COQ6, COQ7

Subsystem: Ubiquinone synthesis